Pathway: Biosynthesis of various plant secondary metabolites - Sulfolobus acidocaldarius DSM 639
KEGG pathway sai00999
Organism: Sulfolobus acidocaldarius DSM 639 (Prokaryotes > Archaea > Thermoproteota > Sulfolobus)
Projected from a reference pathway through KEGG orthologs, so not all of it need apply to this organism.
Class: Metabolism > Biosynthesis of other secondary metabolites

## Reactions
L-Methionine => S-Adenosyl-L-methionine. Orthophosphate + Diphosphate + S-Adenosyl-L-methionine <=> ATP + L-Methionine + H2O (R00177, EC 2.5.1.6). Catalysed by S-adenosylmethionine synthetase: matT (Saci_0798).
3-Dehydroshikimate => 3,5-Dehydroshikimate. 3-Dehydroshikimate + NADP+ <=> 3,5-Dehydroshikimate + NADPH + H+ (R12885, EC 1.1.1.25). Catalysed by shikimate dehydrogenase: aroE (Saci_0185).
